Limonene and pinene degradation - Mycobacterium intracellulare subsp. yongonense
KEGG pathway myo00903
Organism: Mycobacterium intracellulare subsp. yongonense (Prokaryotes > Bacteria > Actinomycetota > Mycobacterium)
Derived from the reference map by orthology, which does not show that the pathway is active here.
Class: Metabolism > Metabolism of terpenoids and polyketides

Reactions
(3S,6R)-6-Isopropenyl-3-methyl-2-oxo-oxepanone => (5R)-6-Hydroxy-5-isopropenyl-2-methylhexanoate. (3S,6R)-6-Isopropenyl-3-methyl-2-oxo-oxepanone + H2O <=> (5R)-6-Hydroxy-5-isopropenyl-2-methylhexanoate (R06391, EC 3.1.1.83). Catalysed by epsilon-lactone hydrolase: OEM_31040, OEM_21550, OEM_21830.
(4R,7R)-4-Isopropenyl-7-methyl-2-oxo-oxepanone => (3R)-6-Hydroxy-3-isopropenyl-heptanoate. (4R,7R)-4-Isopropenyl-7-methyl-2-oxo-oxepanone + H2O <=> (3R)-6-Hydroxy-3-isopropenyl-heptanoate (R06390, EC 3.1.1.83). Catalysed by epsilon-lactone hydrolase: OEM_31040, OEM_21550, OEM_21830.
Perillyl aldehyde => Perillic acid. Perillyl aldehyde + H2O + NAD+ <=> Perillic acid + NADH + H+ (R06366, EC 1.2.1.3). Catalysed by aldehyde dehydrogenase (NAD+): OEM_48810, OEM_49910, OEM_50510, OEM_06140, OEM_16600, OEM_08170, OEM_11970, OEM_12640, OEM_16940, OEM_34260, OEM_27130, OEM_15090.
(3S,6S)-6-Isopropenyl-3-methyl-2-oxo-oxepanone => (5S)-6-Hydroxy-5-isopropenyl-2-methylhexanoate. (3S,6S)-6-Isopropenyl-3-methyl-2-oxo-oxepanone + H2O <=> (5S)-6-Hydroxy-5-isopropenyl-2-methylhexanoate (R06393, EC 3.1.1.83). Catalysed by epsilon-lactone hydrolase: OEM_31040, OEM_21550, OEM_21830.
(4S,7R)-4-Isopropenyl-7-methyl-2-oxo-oxepanone => (3S)-6-Hydroxy-3-isopropenyl-heptanoate. (4S,7R)-4-Isopropenyl-7-methyl-2-oxo-oxepanone + H2O <=> (3S)-6-Hydroxy-3-isopropenyl-heptanoate (R06392, EC 3.1.1.83). Catalysed by epsilon-lactone hydrolase: OEM_31040, OEM_21550, OEM_21830.
(R)-Limonene => Limonene-1,2-epoxide. (R)-Limonene + NADH + Oxygen + H+ <=> Limonene-1,2-epoxide + NAD+ + H2O (R06398, EC 1.14.13.107). Catalysed by limonene 1,2-monooxygenase: OEM_04580, OEM_24600.
Limonene-1,2-epoxide => Limonene-1,2-diol. Limonene-1,2-epoxide + H2O <=> Limonene-1,2-diol (R05784, EC 3.3.2.8). Catalysed by limonene-1,2-epoxide hydrolase: OEM_23910, OEM_35050.
(S)-Limonene => (4S)-Limonene-1,2-epoxide. (S)-Limonene + NADH + H+ + Oxygen <=> (4S)-Limonene-1,2-epoxide + NAD+ + H2O (R09385, EC 1.14.13.107). Catalysed by limonene 1,2-monooxygenase: OEM_04580, OEM_24600.
(4S)-Limonene-1,2-epoxide => (1R,2R,4S)-Limonene-1,2-diol. (4S)-Limonene-1,2-epoxide + H2O <=> (1R,2R,4S)-Limonene-1,2-diol (R09387, EC 3.3.2.8). Catalysed by limonene-1,2-epoxide hydrolase: OEM_23910, OEM_35050.
(S)-Limonene => (4S)-Limonene-1,2-epoxide. (S)-Limonene + NADPH + Oxygen + H+ <=> (4S)-Limonene-1,2-epoxide + NADP+ + H2O (R09389, EC 1.14.13.107). Catalysed by limonene 1,2-monooxygenase: OEM_04580, OEM_24600.
(R)-Limonene => Limonene-1,2-epoxide. (R)-Limonene + NADPH + Oxygen + H+ <=> Limonene-1,2-epoxide + NADP+ + H2O (R09393, EC 1.14.13.107). Catalysed by limonene 1,2-monooxygenase: OEM_04580, OEM_24600.
